AGORA2 Bacillus thuringiensis serovar finitimus YBT 020: Folate metabolism
Organism: Bacillus thuringiensis serovar finitimus YBT 020
25 reactions and 21 genes.

1. 4-amino-4-deoxychorismate synthase, EC 2.6.1.85
   chorismate + L-glutamine => 4-amino-4-deoxychorismate + L-glutamate  (cytosol)
   Genes: 930170.3.64_22.peg or 930170.3.65_21.peg

2. 4-aminobenzoate synthase, EC 4.1.3.38
   4-amino-4-deoxychorismate => 4-Aminobenzoate + H+ + Pyruvate  (cytosol)
   Genes: 930170.3.66.peg

3. dihydropteroate synthase, EC 2.5.1.15
   2-Amino-4-hydroxy-6-hydroxymethyl-7,8-dihydropteridine + 4-Aminobenzoate => Dihydropteroate + H2O  (cytosol)
   Genes: YBT020_RS00405

4. dihydrofolate synthase, EC 6.3.2.12
   ATP + Dihydropteroate + L-glutamate => ADP + 7,8-Dihydrofolate + H+ + phosphate  (cytosol)
   Genes: 930170.3.4371_11_19.peg

5. dihydrofolate reductase, EC 1.5.1.3
   7,8-Dihydrofolate + NADP+ <=> Folate + NADPH  (cytosol)
   Genes: YBT020_RS03865 or YBT020_RS11830

6. Dihydrofolate Reductase, EC 1.5.1.3
   7,8-Dihydrofolate + H+ + NADPH <=> NADP+ + 5,6,7,8-Tetrahydrofolate  (cytosol)
   Genes: 930170.3.2275_12.peg or 930170.3.67_16.peg or 930170.3.685_12.peg

7. TetrahydrofolateL-glutamate gamma-ligase (ADP-forming), EC 6.3.2.17
   ATP + L-glutamate + 5,6,7,8-Tetrahydrofolate => ADP + H+ + phosphate + Tetrahydrofolyl-[Glu](2)  (cytosol)
   Genes: 930170.3.4371_11_19.peg

8. Formate-Tetrahydrofolate Ligase, EC 6.3.2.17
   ATP + Formate + 5,6,7,8-Tetrahydrofolate => 10-Formyltetrahydrofolate + ADP + phosphate  (cytosol)
   Genes: YBT020_RS11280

9. Folylpolyglutamate Synthetase (10Fthf), EC 6.3.2.17
   10-Formyltetrahydrofolate + ATP + 4 L-glutamate => 10-formyltetrahydrofolate-[Glu](5) + ADP + 3 H2O + H+ + phosphate  (cytosol)
   Genes: YBT020_RS22200 and YBT020_RS22200

10. Methenyltetrahydrofolate Cyclohydrolase, EC 3.5.4.9
   H2O + 5,10-Methenyltetrahydrofolate <=> 10-Formyltetrahydrofolate + H+  (cytosol)
   Genes: YBT020_RS11280 or (YBT020_RS20855 and YBT020_RS20855)

11. Glutamate formiminotransferase (EC 2.1.2.5) @ Glutamate formyltransferase
   5-Formiminotetrahydrofolate + L-glutamate <=> N-Formimidoyl-L-glutamate + H+ + 5,6,7,8-Tetrahydrofolate  (cytosol)

12. dihydropteroate synthase, EC 2.5.1.15
   2-Amino-4-hydroxy-6-hydroxymethyl-7,8-dihydropteridine diphosphate + 4-Aminobenzoate => Dihydropteroate + Diphosphate  (cytosol)
   Genes: 930170.3.67_16.peg

13. alkaline phosphatase (Dihydroneopterin), EC 3.1.3.1
   7,8-dihydroneopterin 3-triphosphate(4-) + 3 H2O => Dihydroneopterin + 2 H+ + 3 phosphate  (cytosol)
   Genes: YBT020_RS21650 or YBT020_RS15190

14. dihydroneopterin aldolase, EC 4.1.2.25
   Dihydroneopterin => 2-Amino-4-hydroxy-6-hydroxymethyl-7,8-dihydropteridine + glycolaldehyde  (cytosol)
   Genes: 930170.3.68_7.peg

15. 2-amino-4-hydroxy-6-hydroxymethyldihydropteridine diphosphokinase, EC 2.7.6.3
   2-Amino-4-hydroxy-6-hydroxymethyl-7,8-dihydropteridine + ATP => 2-Amino-4-hydroxy-6-hydroxymethyl-7,8-dihydropteridine diphosphate + AMP + H+  (cytosol)
   Genes: 930170.3.69.peg

16. Meso-diaminopimelate D-dehydrogenase, EC 1.4.1.16
   meso-2,6-Diaminoheptanedioate + H2O + NADP+ <=> H+ + L-2-Amino-6-oxopimelate + NADPH + Ammonium  (cytosol)
   Genes: 930170.3.1525.peg

17. Dihydroneopterin triphosphate pyrophosphatase, EC 3.6.1.-
   7,8-dihydroneopterin 3-triphosphate(4-) + H2O => Dihydroneopterin monophosphate + H+ + Diphosphate  (cytosol)

18. Dihydroneopterin monophosphate dephosphorylase, EC 3.6.1.-
   Dihydroneopterin monophosphate + H2O => Dihydroneopterin + phosphate  (cytosol)

19. 5-Formethyltetrahydrofolate Cyclo-Ligase, EC 6.3.3.2
   5-formyltetrahydrofolate(2-) + ATP => ADP + 5,10-Methenyltetrahydrofolate + phosphate  (cytosol)
   Genes: YBT020_RS21240

20. Methylenetetrahydrofolate Dehydrogenase (NADP), EC 1.5.1.5
   5,10-Methylenetetrahydrofolate + NADP+ <=> 5,10-Methenyltetrahydrofolate + NADPH  (cytosol)
   Genes: YBT020_RS20855 and YBT020_RS20855

21. methylenetetrahydrofolate reductase NADPH2, EC 1.5.1.20
   5-Methyltetrahydrofolate + NADP+ <=> 2 H+ + 5,10-Methylenetetrahydrofolate + NADPH  (cytosol)
   Genes: YBT020_RS21190

22. GTP 7, 8-8, 9-Dihydrolase, EC 3.5.4.16
   GTP + H2O => Formamidopyrimidine nucleoside triphosphate  (cytosol)
   Genes: YBT020_RS08590

23. Formamidopyrimidine Nucleoside Triphosphate 7, 8-8, 9-Dihydrolase, EC 3.5.4.16
   Formamidopyrimidine nucleoside triphosphate + H2O => 2,5-Diaminopyrimidine nucleoside triphosphate + Formate + H+  (cytosol)
   Genes: YBT020_RS08590

24. GTP 7, 8-8, 9-Dihydrolase, EC 3.5.4.16
   2,5-Diaminopyrimidine nucleoside triphosphate => 2,5-Diamino-6-(5-triphosphoryl-3,4-trihydroxy-2-oxopentyl)- amino-4-oxopyrimidine  (cytosol)
   Genes: YBT020_RS08590

25. 2-Amino-4-Hydroxy-6- (Erythro-1, 2, 3-Trihydroxypropyl) Dihydropteridine Triphosphate 7, 8-8, 9-Dihydrolase, EC 3.5.4.16
   7,8-dihydroneopterin 3-triphosphate(4-) + H2O => 2,5-Diamino-6-(5-triphosphoryl-3,4-trihydroxy-2-oxopentyl)- amino-4-oxopyrimidine  (cytosol)
   Genes: YBT020_RS08590

Genes: 930170.3.66.peg, 930170.3.64_22.peg, 930170.3.65_21.peg, YBT020_RS21650, YBT020_RS15190, 930170.3.1525.peg, YBT020_RS03865, YBT020_RS11830, 930170.3.2275_12.peg, 930170.3.67_16.peg, 930170.3.685_12.peg, 930170.3.4371_11_19.peg, 930170.3.68_7.peg, YBT020_RS00405, YBT020_RS22200, YBT020_RS21240, YBT020_RS11280, 930170.3.69.peg, YBT020_RS21190, YBT020_RS20855, YBT020_RS08590